AGORA2 Escherichia coli KTE222: Fatty acid oxidation
Organism: Escherichia coli KTE222
21 reactions and 24 genes.

1. acetyl-CoA C-acyltransferase (butanoyl-CoA) (r) (ACACT2r), EC 2.3.1.16
   Acetyl-CoA + Butanoyl-CoA ⇌ 3-Oxohexanoyl-CoA + CoA  (cytosol)
   Genes: (A17I_RS16240 or A17I_RS02095 or WP_000531954.1 or WP_000438729.1 or A17I_RS01540) or (WP_000786527.1 or A17I_RS01540 or A17I_RS21285 or A17I_RS02095 or A17I_RS16240 or WP_000656029.1)

2. acetyl-CoA C-acyltransferase (hexanoyl-CoA) (r) (ACACT3r), EC 2.3.1.16
   Acetyl-CoA + Hexanoyl-CoA (n-C6:0CoA) ⇌ 3-Oxooctanoyl-CoA + CoA  (cytosol)
   Genes: WP_000438729.1 or WP_000531954.1 or A17I_RS01540 or A17I_RS16240 or A17I_RS02095

3. acetyl-CoA C-acyltransferase (octanoyl-CoA) (r) (ACACT4r), EC 2.3.1.16
   Acetyl-CoA + Octanoyl-CoA (n-C8:0CoA) ⇌ 3-Oxodecanoyl-CoA + CoA  (cytosol)
   Genes: A17I_RS01540 or WP_000438729.1 or WP_000531954.1 or A17I_RS02095 or A17I_RS16240

4. acetyl-CoA C-acyltransferase (decanoyl-CoA) (r) (ACACT5r), EC 2.3.1.16
   Acetyl-CoA + Decanoyl-CoA (n-C10:0CoA) ⇌ 3-Oxododecanoyl-CoA + CoA  (cytosol)
   Genes: WP_000438729.1 or WP_000531954.1 or A17I_RS01540 or A17I_RS16240 or A17I_RS02095

5. acetyl-CoA C-acyltransferase (dodecanoyl-CoA) (r) (ACACT6r), EC 2.3.1.16
   Acetyl-CoA + Dodecanoyl-CoA (n-C12:0CoA) ⇌ 3-Oxotetradecanoyl-CoA + CoA  (cytosol)
   Genes: A17I_RS16240 or A17I_RS02095 or WP_000438729.1 or WP_000531954.1 or A17I_RS01540

6. acetyl-CoA C-acyltransferase (tetradecanoyl-CoA) (r) (ACACT7r), EC 2.3.1.16
   Acetyl-CoA + Tetradecanoyl-CoA (n-C14:0CoA) ⇌ 3-oxopalmitoyl-CoA(4-) + CoA  (cytosol)
   Genes: A17I_RS02095 or A17I_RS16240 or A17I_RS01540 or WP_000531954.1 or WP_000438729.1

7. O-Acylcarnitine acylhydrolase (ACAH)
   H2O + O-Acylcarnitine ⇌ R total + L-Carnitine + H+  (cytosol)
   Genes: A17I_RS09595 or WP_000815449.1

8. crotonobetainyl-CoA: carnitine CoA transferase (CRNCBCT), EC 2.8.3.21
   L-Carnitine + crotonobetainyl-CoA ⇌ L-Carnitinyl-CoA + crotonobetaine  (cytosol)
   Genes: A17I_RS13040

9. Butyrobetainyl-CoA conversion to crotonobetainyl-CoA (BBTCOAOX)
   gamma-butyrobetainyl-CoA + NAD+ ⇌ crotonobetainyl-CoA + H+ + NADH  (cytosol)

10. Acylcoa Hydrolase, Cis, Cis-11, 14-Eicosadienoyl Coenzyme A (CE4843HYDc)
   cis,cis-11,14-eicosadienoyl-CoA + H2O → CoA + Cis,Cis-11,14-Eicosadienoic Acid + H+  (cytosol)
   Genes: WP_000425460.1 or A17I_RS11625 or A17I_RS02445

11. (13Z,16Z)-Docosadi-13,16-enoyl-CoA hydrolase (DCOAH)
   (13Z,16Z)-Docosadi-13,16-enoyl-CoA + H2O ⇌ CoA + 13,16-Docosadienoic acid + 2 H+  (cytosol)
   Genes: WP_000425460.1 or A17I_RS11625 or A17I_RS02445

12. fatty-acyl-ACP hydrolase (FA80ACPHi), EC 3.1.2.21
   H2O + Octanoyl-ACP (n-C8:0ACP) → acyl carrier protein + H+ + octanoate (n-C8:0)  (cytosol)
   Genes: A17I_RS02445 or A17I_RS11625 or WP_000425460.1

13. Acetyl Coenzyme A Acp Transacylase (ACOATA), EC 2.3.1.38
   acyl carrier protein + Acetyl-CoA ⇌ Acetyl-ACP + CoA  (cytosol)
   Genes: A17I_RS07980 and A17I_RS07960

14. fatty-acyl-ACP hydrolase (FAACPH)
   Decanoyl-ACP (n-C10:0ACP) + H2O ⇌ acyl carrier protein + caprate + H+  (cytosol)
   Genes: A17I_RS11625 or A17I_RS02445 or WP_000425460.1

15. Malonyl Coenzyme A-Acp Transacylase (MCOATA), EC 2.3.1.85
   acyl carrier protein + Malonyl-CoA ⇌ CoA + Malonyl-[acyl-carrier protein]  (cytosol)
   Genes: A17I_RS07975

16. (3S)-3-Hydroxyacyl-CoA:NAD+ oxidoreductase (HACLCOAOR)
   (S)-3-Hydroxyacyl-CoA + NAD+ ⇌ 3-Oxoacyl-CoA + H+ + NADH  (cytosol)
   Genes: A17I_RS01545 or A17I_RS16235

17. Palmitoyl Coenzyme A Hydrolase (HMR_0366), EC 3.1.2.2
   clupanodonyl CoA + H2O → clupanodonic acid + CoA + H+  (cytosol)
   Genes: WP_000425460.1 or A17I_RS11625 or A17I_RS02445

18. Palmitoyl Coenzyme A Hydrolase (HMR_0382), EC 3.1.2.2
   11Z,14Z,17Z-Eicosatrienoyl Coenzyme A + H2O → 11,14,17-Eicosatrienoic acid + CoA + H+  (cytosol)
   Genes: A17I_RS02445 or A17I_RS11625 or WP_000425460.1

19. Palmitoyl Coenzyme A Hydrolase (HMR_0414), EC 3.1.2.2
   adrenyl coenzyme A + H2O → adrenic acid + CoA + H+  (cytosol)
   Genes: A17I_RS11625 or A17I_RS02445 or WP_000425460.1

20. Palmitoyl-CoA:retinol O-acyltransferase (PCOAAT)
   O2 + Palmitoyl-CoA (n-C16:0CoA) + All-trans-Retinol → Retinyl Palmitate + CoA + H2O  (cytosol)
   Genes: WP_000582978.1 or WP_000086722.1 or A17I_RS01755

21. (5-Glutamyl)-Peptide:Amino-Acid 5-Glutamyltransferase Arachidonic Acid Metabolism (r0641), EC 3.4.19.14
   H2O + leukotriene C4(2-) ⇌ L-glutamate + Leukotriene D4  (cytosol)
   Genes: WP_001774746.1 or WP_000513775.1